One subsystem of Enterobacter_aerogenes (ChildrenGutMicrobialGEMs), a genome-scale metabolic model of Klebsiella aerogenes: 67 reactions and 48 genes.

1. Ribonucleotide reductase: ATP, EC 1.17.4.2
   ATP + trdrd -> H2O + trdox + dATP  (cytosol)
   Genes: kb|g.55.peg.1437

2. ATP:nucleoside-diphosphate phosphatransferase, EC 2.7.4.6
   ATP + dADP <-> ADP + dATP  (cytosol)
   Genes: kb|g.55.peg.970

3. ATP:sulfate adenylyltransferase, EC 2.7.7.4
   H+ + ATP + Sulfate <-> PPi + APS  (cytosol)
   Genes: ((kb|g.55.peg.3267)) or ((kb|g.55.peg.3430))

4. ATP:adenylylsulfate 3'-phosphotransferase, EC 2.7.1.25
   ATP + APS <-> ADP + 3-phosphoadenylylsulfate  (cytosol)
   Genes: kb|g.55.peg.3001

5. ATP:GTP 3'-pyrophosphotransferase, EC 2.7.6.5
   ATP + GTP <-> AMP + Guanosine 5'-triphosphate,3'-diphosphate  (cytosol)
   Genes: ((kb|g.55.peg.381)) or ((kb|g.55.peg.3540))

6. Guanosine 3'-diphosphate 5'-triphosphate 5'-phosphohydrolase, EC 3.6.1.11
   H2O + Guanosine 5'-triphosphate,3'-diphosphate -> H+ + Phosphate + Guanosine 3',5'-bis(diphosphate)  (cytosol)
   Genes: kb|g.55.peg.909

7. Guanosine-3',5'-bis(diphosphate) 3'-pyrophosphohydrolase, EC 3.1.7.2
   H2O + Guanosine 3',5'-bis(diphosphate) -> PPi + GDP  (cytosol)
   Genes: kb|g.55.peg.381

8. Ribonucleotide reductase: ADP, EC 1.17.4.1
   ADP + trdrd -> H2O + trdox + dADP  (cytosol)
   Genes: ((kb|g.55.peg.4001)) or ((kb|g.55.peg.4055)) or ((kb|g.55.peg.1019) and (kb|g.55.peg.1798) and (kb|g.55.peg.1230))

9. ATP:AMP phosphotransferase, EC 2.7.4.11
   ATP + dAMP <-> ADP + dADP  (cytosol)
   Genes: kb|g.55.peg.1709

10. 2'-Deoxyadenosine 5'-monophosphate phosphohydrolase, EC 3.1.3.5
   H2O + dAMP -> H+ + Phosphate + Deoxyadenosine  (cytosol)
   Genes: kb|g.55.peg.1061 or kb|g.55.peg.1191

11. Deoxyadenosine aminohydrolase, EC 3.5.4.4
   H+ + H2O + Deoxyadenosine -> NH3 + Deoxyinosine  (cytosol)
   Genes: kb|g.55.peg.2945

12. Deoxyinosine:orthophosphate ribosyltransferase, EC 2.4.2.1
   H+ + Phosphate + Deoxyinosine <-> deoxyribose-1-phosphate + HYXN  (cytosol)
   Genes: kb|g.55.peg.1806

13. IMP:pyrophosphate phosphoribosyltransferase, EC 2.4.2.8
   PRPP + HYXN -> PPi + IMP  (cytosol)
   Genes: kb|g.55.peg.1504

14. ATP:inosine 5'-phosphotransferase, EC 2.7.1.73
   ATP + Inosine <-> ADP + IMP  (cytosol)
   Genes: kb|g.55.peg.1042

15. IMP 1,2-hydrolase (decyclizing), EC 2.1.2.3
   H2O + IMP <-> FAICAR  (cytosol)
   Genes: (kb|g.55.peg.295) and (kb|g.55.peg.295)

16. 10-Formyltetrahydrofolate:5'-phosphoribosyl-5-amino-4-, EC 2.1.2.3
   10-Formyltetrahydrofolate + AICAR <-> Tetrahydrofolate + FAICAR  (cytosol)
   Genes: (kb|g.55.peg.295) and (kb|g.55.peg.295)

17. 10-Formyltetrahydrofolate:5'-phosphoribosylglycinamide, EC 2.1.2.2
   10-Formyltetrahydrofolate + GAR <-> H+ + Tetrahydrofolate + N-Formyl-GAR  (cytosol)
   Genes: kb|g.55.peg.466

18. 5'-Phosphoribosylformylglycinamide:L-glutamine amido-ligase, EC 6.3.5.3
   ATP + H2O + L-Glutamine + N-Formyl-GAR -> H+ + ADP + Phosphate + L-Glutamate + 5'-Phosphoribosylformylglycinamidine  (cytosol)
   Genes: (kb|g.55.peg.601) and (kb|g.55.peg.601)

19. 2-(Formamido)-N1-(5-phosphoribosyl)acetamidine cyclo-ligase, EC 6.3.3.1
   ATP + 5'-Phosphoribosylformylglycinamidine <-> H+ + ADP + Phosphate + AIR  (cytosol)
   Genes: kb|g.55.peg.457

20. IMP:NAD+ oxidoreductase, EC 1.1.1.205
   H2O + NAD + IMP <-> H+ + NADH + XMP  (cytosol)
   Genes: kb|g.55.peg.248

21. Xanthosine-5'-phosphate:L-glutamine amido-ligase (AMP-forming), EC 6.3.5.2
   ATP + H2O + L-Glutamine + XMP -> PPi + H+ + L-Glutamate + AMP + GMP  (cytosol)
   Genes: kb|g.55.peg.160

22. ATP:(d)GMP phosphotransferase, EC 2.7.4.8
   ATP + GMP <-> ADP + GDP  (cytosol)
   Genes: kb|g.55.peg.76

23. NADH:guanosine-5'-phosphate oxidoreductase(deaminating), EC 1.6.6.8
   2 H+ + NADPH + GMP -> NADP + NH3 + IMP  (cytosol)
   Genes: kb|g.55.peg.1823

24. IMP:L-aspartate ligase (GDP-forming), EC 6.3.4.4
   L-Aspartate + GTP + IMP -> 2 H+ + Phosphate + GDP + Adenylosuccinate  (cytosol)
   Genes: kb|g.55.peg.808

25. N6-(1,2-Dicarboxyethyl)AMP AMP-lyase, EC 4.3.2.2
   Adenylosuccinate <-> Fumarate + AMP  (cytosol)
   Genes: kb|g.55.peg.2994

26. 1-(5'-Phosphoribosyl)-5-amino-4-(N-succinocarboxamide)-imidazole, EC 4.3.2.2
   SAICAR <-> Fumarate + AICAR  (cytosol)
   Genes: kb|g.55.peg.2994

27. Inosine 5'-monophosphate phosphohydrolase, EC 3.1.3.5
   H2O + IMP -> H+ + Phosphate + Inosine  (cytosol)
   Genes: kb|g.55.peg.1061 or kb|g.55.peg.1191

28. inosine:orthophosphate ribosyltransferase, EC 2.4.2.1
   H+ + Phosphate + Inosine <-> Ribose 1-phosphate + HYXN  (cytosol)
   Genes: kb|g.55.peg.1806

29. Xanthine:NAD+ oxidoreductase, EC 1.1.1.204
   H2O + NAD + HYXN <-> H+ + NADH + XAN  (cytosol)
   Genes: ((kb|g.55.peg.2067)) or ((kb|g.55.peg.2242))

30. Xanthosine:orthophosphate ribosyltransferase, EC 2.4.2.-
   H+ + Phosphate + Xanthosine <-> Ribose 1-phosphate + XAN  (cytosol)
   Genes: kb|g.55.peg.1806

31. xanthine:NAD+ oxidoreductase, EC 1.1.1.204
   H2O + NAD + XAN -> H+ + NADH + Urate  (cytosol)
   Genes: (kb|g.55.peg.2067) and (kb|g.55.peg.2242)

32. XMP:pyrophosphate phosphoribosyltransferase, EC 2.4.2.22
   XAN + PRPP -> PPi + XMP  (cytosol)
   Genes: ((kb|g.55.peg.1504)) or ((kb|g.55.peg.1791))

33. Xanthosine 5'-phosphate phosphohydrolase, EC 3.1.3.5
   H2O + XMP -> H+ + Phosphate + Xanthosine  (cytosol)
   Genes: kb|g.55.peg.1061 or kb|g.55.peg.1191

34. Adenosine:orthophosphate ribosyltransferase, EC 2.4.2.1
   H+ + Phosphate + Adenosine <-> Adenine + Ribose 1-phosphate  (cytosol)
   Genes: kb|g.55.peg.1806

35. Adenine aminohydrolase, EC 3.5.4.2
   H+ + H2O + Adenine -> NH3 + HYXN  (cytosol)
   Genes: kb|g.55.peg.4837

36. AMP phosphoribohydrolase, EC 3.2.2.4
   H2O + AMP <-> Adenine + ribose-5-phosphate  (cytosol)
   Genes: kb|g.55.peg.3339

37. AMP:pyrophosphate phosphoribosyltransferase, EC 2.4.2.7
   Adenine + PRPP -> PPi + AMP  (cytosol)
   Genes: kb|g.55.peg.1703

38. Deoxyadenosine:orthophosphate ribosyltransferase, EC 2.4.2.1
   H+ + Phosphate + Deoxyadenosine <-> deoxyribose-1-phosphate + Adenine  (cytosol)
   Genes: kb|g.55.peg.1806

39. Deoxyguanosine:orthophosphate ribosyltransferase, EC 2.4.2.1
   H+ + Phosphate + Deoxyguanosine <-> Guanine + deoxyribose-1-phosphate  (cytosol)
   Genes: kb|g.55.peg.1806

40. GMP:pyrophosphate phosphoribosyltransferase, EC 2.4.2.22
   Guanine + PRPP -> PPi + GMP  (cytosol)
   Genes: ((kb|g.55.peg.1504)) or ((kb|g.55.peg.1791))

41. Guanosine 5'-monophosphate phosphohydrolase, EC 3.1.3.5
   H2O + GMP -> H+ + Phosphate + Guanosine  (cytosol)
   Genes: kb|g.55.peg.1061 or kb|g.55.peg.1191

42. guanosine:orthophosphate ribosyltransferase, EC 2.4.2.1
   H+ + Phosphate + Guanosine <-> Guanine + Ribose 1-phosphate  (cytosol)
   Genes: kb|g.55.peg.1806

43. Guanine aminohydrolase, EC 3.5.4.3
   H+ + H2O + Guanine -> NH3 + XAN  (cytosol)
   Genes: kb|g.55.peg.3447 or kb|g.55.peg.3288

44. ATP:inosine 5'-phosphotransferase, EC 2.7.1.73
   ATP + Guanosine <-> ADP + GMP  (cytosol)
   Genes: kb|g.55.peg.1042

45. 2',3'-Cyclic AMP 3'-nucleotidohydrolase, EC 3.1.4.16
   H2O + 2',3'-Cyclic AMP -> 3'-AMP  (cytosol)
   Genes: kb|g.55.peg.752

46. 1-(5-Phosphoribosyl)-5-amino-4-carboxyimidazole:L-aspartate ligase, EC 6.3.2.6
   L-Aspartate + ATP + 5'-Phosphoribosyl-4-carboxy-5-aminoimidazole -> 2 H+ + ADP + Phosphate + SAICAR  (cytosol)
   Genes: kb|g.55.peg.4900

47. P1,P4-Bis(5'-nucleosyl)-tetraphosphate nucleotidebisphosphohydrolase, EC 3.6.1.41
   H2O + AppppA -> 2 ADP  (cytosol)
   Genes: kb|g.55.peg.1396

48. ATP:nucleoside-diphosphate phosphatransferase, EC 2.7.4.6
   ATP + IDP <-> ADP + ITP  (cytosol)
   Genes: kb|g.55.peg.970

49. 2',3'-Cyclic GMP 3'-nucleotidohydrolase, EC 3.1.4.16
   H2O + 2',3'-Cyclic GMP -> Gp  (cytosol)
   Genes: kb|g.55.peg.752

50. Ribonucleotide reductase: GTP, EC 1.17.4.2
   GTP + trdrd -> H2O + dGTP + trdox  (cytosol)
   Genes: kb|g.55.peg.1437

51. dGTP triphosphohydrolase, EC 3.1.5.1
   H2O + dGTP <-> H+ + Deoxyguanosine + Triphosphate  (cytosol)
   Genes: kb|g.55.peg.1127

52. ATP:nucleoside-diphosphate phosphatransferase, EC 2.7.4.6
   ATP + dGDP <-> ADP + dGTP  (cytosol)
   Genes: kb|g.55.peg.970

53. 5-Phosphoribosylamine:pyrophosphate phosphoribosyltransferase, EC 2.4.2.14
   H2O + L-Glutamine + PRPP -> PPi + L-Glutamate + 5-Phosphoribosylamine  (cytosol)
   Genes: kb|g.55.peg.4595

54. 5-Phospho-D-ribosylamine:glycine ligase (ADP-forming), EC 6.3.4.13
   Glycine + ATP + 5-Phosphoribosylamine -> H+ + ADP + Phosphate + GAR  (cytosol)
   Genes: kb|g.55.peg.479

55. ATP:AMP phosphotransferase, EC 2.7.4.3
   ATP + AMP <-> 2 ADP  (cytosol)
   Genes: kb|g.55.peg.1709

56. Ribonucleotide reductase: GDP, EC 1.17.4.1
   GDP + trdrd -> H2O + dGDP + trdox  (cytosol)
   Genes: ((kb|g.55.peg.4001)) or ((kb|g.55.peg.4055)) or ((kb|g.55.peg.1019) and (kb|g.55.peg.1798) and (kb|g.55.peg.1230))

57. ATP:(d)GMP phosphotransferase, EC 2.7.4.12
   ATP + dGMP <-> ADP + dGDP  (cytosol)
   Genes: kb|g.55.peg.76

58. ATP pyrophosphate-lyase (cyclizing), EC 4.6.1.1
   ATP -> PPi + cAMP  (cytosol)
   Genes: kb|g.55.peg.4345 or kb|g.55.peg.480

59. 2'-Deoxyguanosine 5'-monophosphate phosphohydrolase, EC 3.1.3.5
   H2O + dGMP -> H+ + Phosphate + Deoxyguanosine  (cytosol)
   Genes: kb|g.55.peg.1061 or kb|g.55.peg.1191

60. Adenosine 5'-monophosphate phosphohydrolase, EC 3.1.3.5
   H2O + AMP -> H+ + Phosphate + Adenosine  (cytosol)
   Genes: kb|g.55.peg.1061 or kb|g.55.peg.1191

61. Adenosine aminohydrolase, EC 3.5.4.4
   H+ + H2O + Adenosine -> Inosine + NH3  (cytosol)
   Genes: kb|g.55.peg.2945

62. ATP:nucleoside-diphosphate phosphatransferase, EC 2.7.4.6
   ATP + GDP <-> ADP + GTP  (cytosol)
   Genes: kb|g.55.peg.970

63. ATP:carbamate phosphotransferase, EC 2.7.2.2
   ATP + CO2 + NH3 <-> H+ + ADP + Carbamoylphosphate  (cytosol)
   Genes: kb|g.55.peg.1699

64. ATP phosphohydrolase (protein-secreting), EC 3.6.1.-
   ATP + H2O -> H+ + ADP + Phosphate  (cytosol)
   Genes: unknown gene

65. rxn04457
   H+ + 5-Hydroxy-2-oxo-4-ureido-2,5-dihydro-1H-imidazole-5-carboxylate -> CO2 + (R)-Allantoin  (cytosol)
   Genes: unknown gene

66. (S)(+)-Allantoin racemase, EC 5.1.99.3
   Allantoin <-> (R)-Allantoin  (cytosol)
   Genes: kb|g.55.peg.3554

67. rxn04456, EC 4.1.1.-
   H+ + 5-Hydroxy-2-oxo-4-ureido-2,5-dihydro-1H-imidazole-5-carboxylate -> CO2 + Allantoin  (cytosol)
   Genes: unknown gene

Genes: kb|g.55.peg.457, kb|g.55.peg.1806, kb|g.55.peg.1437, kb|g.55.peg.1042, kb|g.55.peg.2945, kb|g.55.peg.3267, kb|g.55.peg.3430, kb|g.55.peg.295, kb|g.55.peg.1504, kb|g.55.peg.1791, kb|g.55.peg.970, kb|g.55.peg.381, kb|g.55.peg.3540, kb|g.55.peg.4001, kb|g.55.peg.4055, kb|g.55.peg.1019, kb|g.55.peg.1798, kb|g.55.peg.1230, kb|g.55.peg.1709, kb|g.55.peg.1061, kb|g.55.peg.1191, kb|g.55.peg.76, kb|g.55.peg.909, kb|g.55.peg.2994, kb|g.55.peg.752, kb|g.55.peg.4900, kb|g.55.peg.1396, kb|g.55.peg.2067, kb|g.55.peg.2242, kb|g.55.peg.601, kb|g.55.peg.160, kb|g.55.peg.3554, kb|g.55.peg.4595, kb|g.55.peg.248, kb|g.55.peg.4837, kb|g.55.peg.1823, kb|g.55.peg.3339, kb|g.55.peg.1703, kb|g.55.peg.808, kb|g.55.peg.4345, kb|g.55.peg.480, kb|g.55.peg.3001, kb|g.55.peg.466, kb|g.55.peg.3447, kb|g.55.peg.3288, kb|g.55.peg.1127, kb|g.55.peg.479, kb|g.55.peg.1699

Subsystem: Purine metabolism